Exchange and demand reactions in Actinobaculum sp. oral taxon 183
Subsystem of 712888.0 (lanl/friendlyNets), a genome-scale metabolic model of Actinobaculum sp. oral taxon 183. It holds 89 reactions.

Boundary reactions, extracellular space, both ways: H+; Fumarate; Nitrite; Succinate; L-methionine R-oxide; Pb; Glycine; L-alanylglycine; ala-L-Thr-L; PPi; ala-L-glu-L; Salicin; L-Proline; Na+; Cd2+; GLUM; D-Fructose; L-Glutamate; Cu2+; D-Mannitol; Cys-Gly; Ni2+; Maltose; K+; Gly-Met; Phosphate; L-Methionine; Zn2+; ala-L-asp-L; Sucrose; Dulcose; Gly-Phe; D-Serine; L-Serine; D-Methionine; L-Aspartate; N-Acetyl-D-glucosamine; Gly-Cys; Ursin; XAN; Gly-Gln; L-Asparagine; Sorbitol; D-Alanine; Molybdate; D-Mannose; Fe2+; L-Lactate; L-Lysine; BET; L-Tryptophan; Gly-Tyr; L-Methionine S-oxide; Cl-; Hg2+; Ala-Leu; gly-asp-L; D-Glucose; Nitrate; TRHL; gly-pro-L; Gly-Leu; L-Tyrosine; Mn2+; Choline; gly-glu-L; Ala-Gln; met-L-ala-L; gly-asn-L; Ala-His; Thiamin; L-Phenylalanine; L-Malate; H2O; Mg; fe3; O2; CO2.

Boundary reactions, cytosol, leaves the system: Biomass; glycogen(n-1); S-Adenosyl-4-methylthio-2-oxobutanoate.

Boundary reactions, extracellular space, enters the system: Folate; GSH; Co2+; Ca2+; 8-Amino-7-oxononanoate; Heme; 1,2-Diacyl-sn-glycerol dioctadecanoyl.

Boundary reactions, extracellular space, leaves the system: 7-8-Diaminononanoate.